Pseudomonas_SEED_model (Waschina/gapseqEval): Inositol phosphate metabolism
Organism: an organism or community that the file does not name
6 reactions and 11 genes.
The model file names no subsystems; reactions are grouped by the subsystem or pathway that their identifiers have in BiGG, VMH, KEGG or MetaCyc, so a group may be only a fragment of its pathway.

reaction | equation | compartment | EC | gene rule | PMID
rxn00881_c0: 1D myo Inositol 1 phosphate phosphohydrolase | H2O + Inositol 1-phosphate => Phosphate + L-Inositol | cytosol_0 | 3.1.3.25 | 6666666.524384.peg.4037 | -
rxn07230_c0: 1-phosphatidyl-1D-myo-inositol-3,4-bisphosphate 4-phosphohydrolase | H2O + 1-Phosphatidyl-1D-myo-inositol 3,4-bisphosphate <=> Phosphate + H+ + 1-Phosphatidyl-1D-myo-inositol 3-phosphate | cytosol_0 | 3.1.3.66 | 6666666.524384.peg.5452 | -
rxn03035_c0: D-myo-Inositol-3,4-bisphosphate 4-phosphohydrolase | H2O + Inositol 3,4-bisphosphate <=> Phosphate + 2 H+ + Inositol 3-phosphate | cytosol_0 | 3.1.3.66 | 6666666.524384.peg.5452 | -
rxn02418_c0: myo inositol hexakisphosphate 4 phosphohydrolase | H2O + Phytate <=> Phosphate + H+ + Inositol 1,2,3,5,6-pentakisphosphate | cytosol_0 | 3.1.3.26, 3.1.3.62 | 6666666.524384.peg.1148 or 6666666.524384.peg.5838 or 6666666.524384.peg.356 or 6666666.524384.peg.3444 or 6666666.524384.peg.5575 or 6666666.524384.peg.1849 or 6666666.524384.peg.5227 or 6666666.524384.peg.1208 | -
rxn00882_c0: 1D myo Inositol 4 phosphate phosphohydrolase | H2O + Inositol 4-phosphate => Phosphate + L-Inositol | cytosol_0 | 3.1.3.25 | 6666666.524384.peg.4037 | -
rxn02460_c0: ATP:1D-myo-inositol-1,4,5-trisphosphate 3-phosphotransferase | ATP + Ins(1,4,5)P3 <=> ADP + Inositol 1,3,4,5-tetrakisphosphate | cytosol_0 | 2.7.1.127 | 6666666.524384.peg.3164 | -

Genes: 6666666.524384.peg.4037, 6666666.524384.peg.5452, 6666666.524384.peg.1148, 6666666.524384.peg.5838, 6666666.524384.peg.356, 6666666.524384.peg.3444, 6666666.524384.peg.5575, 6666666.524384.peg.1849, 6666666.524384.peg.5227, 6666666.524384.peg.1208, 6666666.524384.peg.3164